Pathway: Polyketide sugar unit biosynthesis - Pantoea vagans FDAARGOS_160
KEGG pathway pagg00523
Organism: Pantoea vagans FDAARGOS_160 (Prokaryotes > Bacteria > Enterobacteria > Pantoea)
Projected from a reference pathway through KEGG orthologs, so not all of it need apply to this organism.
Class: Metabolism > Metabolism of terpenoids and polyketides

[dTDP-L-Rha biosynthesis, Glc-1P => dTDP-L-Rha (module M00793, partly present)]
(1) D-Glucose 1-phosphate => dTDP-glucose. dTTP + D-Glucose 1-phosphate <=> Diphosphate + dTDP-glucose (R02328, EC 2.7.7.24). Catalysed by glucose-1-phosphate thymidylyltransferase: rfbA (AL522_05070).
(2) dTDP-glucose => dTDP-4-oxo-6-deoxy-D-glucose. dTDP-glucose <=> dTDP-4-oxo-6-deoxy-D-glucose + H2O (R06513, EC 4.2.1.46). Catalysed by dTDP-glucose 4,6-dehydratase: rfbB (AL522_05065).
(3) dTDP-4-oxo-6-deoxy-D-glucose => dTDP-4-dehydro-beta-L-rhamnose. Reaction R06514. No gene is listed for this step.
(4) dTDP-4-dehydro-beta-L-rhamnose => dTDP-L-rhamnose. Reaction R02777. No gene is listed for this step.
